Pathway: Terpenoid backbone biosynthesis - Geobacillus thermoleovorans CCB_US3_UF5
KEGG pathway gte00900
Organism: Geobacillus thermoleovorans CCB_US3_UF5 (Prokaryotes > Bacteria > Bacilli > Geobacillus)
Derived from the reference map by orthology, which does not show that the pathway is active here.
Only part of this genome's gene assignments is listed here.
Class: Metabolism > Metabolism of terpenoids and polyketides

[C10-C20 isoprenoid biosynthesis, bacteria (module M00364, partly present)]
Step 1: Dimethylallyl diphosphate + Isopentenyl diphosphate => Geranyl diphosphate. Dimethylallyl diphosphate + Isopentenyl diphosphate <=> Diphosphate + Geranyl diphosphate (R01658, EC 2.5.1.1). Catalysed by geranylgeranyl diphosphate synthase, type II: GTCCBUS3UF5_27030.
Step 2: Geranyl diphosphate + Isopentenyl diphosphate => trans,trans-Farnesyl diphosphate. Geranyl diphosphate + Isopentenyl diphosphate <=> Diphosphate + trans,trans-Farnesyl diphosphate (R02003, EC 2.5.1.10). Catalysed by geranylgeranyl diphosphate synthase, type II: GTCCBUS3UF5_27030.
Step 3: trans,trans-Farnesyl diphosphate + Isopentenyl diphosphate => Geranylgeranyl diphosphate. trans,trans-Farnesyl diphosphate + Isopentenyl diphosphate <=> Diphosphate + Geranylgeranyl diphosphate (R02061, EC 2.5.1.29). Catalysed by geranylgeranyl diphosphate synthase, type II: GTCCBUS3UF5_27030.

[Further reactions]
  Acetyl-CoA <=> Acetoacetyl-CoA. 2 Acetyl-CoA <=> CoA + Acetoacetyl-CoA (R00238, EC 2.3.1.9). Catalysed by acetyl-CoA C-acetyltransferase: GTCCBUS3UF5_19200, GTCCBUS3UF5_38170.
  2-C-Methyl-D-erythritol 4-phosphate => 4-(Cytidine 5'-diphospho)-2-C-methyl-D-erythritol. 2-C-Methyl-D-erythritol 4-phosphate + CTP <=> 4-(Cytidine 5'-diphospho)-2-C-methyl-D-erythritol + Diphosphate (R05633, EC 2.7.7.60). Catalysed by 2-C-methyl-D-erythritol 4-phosphate cytidylyltransferase: GTCCBUS3UF5_940.
  4-(Cytidine 5'-diphospho)-2-C-methyl-D-erythritol => 2-Phospho-4-(cytidine 5'-diphospho)-2-C-methyl-D-erythritol. 4-(Cytidine 5'-diphospho)-2-C-methyl-D-erythritol + ATP <=> 2-Phospho-4-(cytidine 5'-diphospho)-2-C-methyl-D-erythritol + ADP (R05634, EC 2.7.1.148). Catalysed by 4-diphosphocytidyl-2-C-methyl-D-erythritol kinase: GTCCBUS3UF5_470.
  trans,trans-Farnesyl diphosphate => di-trans,poly-cis-Undecaprenyl diphosphate. trans,trans-Farnesyl diphosphate + 8 Isopentenyl diphosphate <=> di-trans,poly-cis-Undecaprenyl diphosphate + 8 Diphosphate (R06447, EC 2.5.1.31). Catalysed by undecaprenyl diphosphate synthase: GTCCBUS3UF5_14450.
